Mus musculus (SchroederLabWSU/ecMMU1868-TPS): Purine synthesis
Organism: Mus musculus
21 reactions and 9 genes.

reaction | equation | compartment | EC | gene rule | PMID
ADNK3: Adenosine kinase | Adenosine + GTP + 0.915963 prot_standard => AMP + GDP + H+ | cytoplasm | - | - | -
ADNK4: Adenosine kinase | Adenosine + Deoxyguanosine-5'-Triphosphate + 0.915963 prot_standard => AMP + Deoxyguanosine-5'-Diphosphate + H+ | cytoplasm | - | - | -
GLUPRT: Glutamine phosphoribosyldiphosphate amidotransferase | L-Glutamine + H2O + 2.64239 prot_Q3UGA8 + 5-Phospho-Alpha-D-Ribose 1-Diphosphate => L-Glutamate + Diphosphate + 5-Phospho-Beta-D-Ribosylamine | cytoplasm | 2.4.2.14 | Ppat | -
PRAGSr: Phosphoribosylglycinamide synthase | ATP + Glycine + 5-Phospho-Beta-D-Ribosylamine + 0.143428 prot_A0A338P676 => ADP + N1-(5-Phospho-D-Ribosyl)Glycinamide + H+ + Orthophosphate | cytoplasm | 6.3.4.13 | Gart | -
GARFT: Phosphoribosylglycinamide formyltransferase | 10-Formyltetrahydrofolate + N1-(5-Phospho-D-Ribosyl)Glycinamide + 0.167977 prot_A0A338P676 => N2-Formyl-N1-(5-Phospho-D-Ribosyl)Glycinamide + H+ + 5,6,7,8-Tetrahydrofolate | cytoplasm | 2.1.2.2 | Gart | -
GARFT_REV: Phosphoribosylglycinamide formyltransferase (reversible) | N2-Formyl-N1-(5-Phospho-D-Ribosyl)Glycinamide + H+ + 0.0520708 prot_A0A338P676 + 5,6,7,8-Tetrahydrofolate => 10-Formyltetrahydrofolate + N1-(5-Phospho-D-Ribosyl)Glycinamide | cytoplasm | 2.1.2.2 | Gart | -
AICART: Phosphoribosylaminoimidazolecarboxamide formyltransferase | 10-Formyltetrahydrofolate + 5-Amino-1-(5-Phospho-D-Ribosyl)Imidazole-4-Carboxamide + 0.0208521 prot_B0LAC5 => 5-Formamido-1-(5-Phospho-D-Ribosyl)Imidazole-4-Carboxamide + 5,6,7,8-Tetrahydrofolate | cytoplasm | 2.1.2.3 | Atic | -
AICART_REV: Phosphoribosylaminoimidazolecarboxamide formyltransferase (reversible) | 5-Formamido-1-(5-Phospho-D-Ribosyl)Imidazole-4-Carboxamide + 0.0242035 prot_B0LAC5 + 5,6,7,8-Tetrahydrofolate => 10-Formyltetrahydrofolate + 5-Amino-1-(5-Phospho-D-Ribosyl)Imidazole-4-Carboxamide | cytoplasm | 2.1.2.3 | Atic | -
IMPC_REV: IMP cyclohydrolase (reversible) | 5-Formamido-1-(5-Phospho-D-Ribosyl)Imidazole-4-Carboxamide + 0.0483641 prot_B0LAC5 => H2O + Inosine-5'-Monophosphate | cytoplasm | 2.1.2.3, 3.5.4.10 | Atic | -
IMPC: IMP cyclohydrolase | H2O + Inosine-5'-Monophosphate + 0.0203644 prot_B0LAC5 => 5-Formamido-1-(5-Phospho-D-Ribosyl)Imidazole-4-Carboxamide | cytoplasm | 2.1.2.3, 3.5.4.10 | Atic | -
PRFGS: Phosphoribosylformylglycinamidine synthase | ATP + N2-Formyl-N1-(5-Phospho-D-Ribosyl)Glycinamide + L-Glutamine + H2O + 0.119893 prot_Q14BH5 => ADP + 2-(Formamido)-N1-(5-Phospho-D-Ribosyl)Acetamidine + L-Glutamate + H+ + Orthophosphate | cytoplasm | 6.3.5.3 | Pfas | -
PRAIS: Phosphoribosylaminoimidazole synthase | ATP + 2-(Formamido)-N1-(5-Phospho-D-Ribosyl)Acetamidine + 0.16482 prot_A0A338P676 => ADP + 5-Amino-1-(5-Phospho-D-Ribosyl)Imidazole + 2 H+ + Orthophosphate | cytoplasm | 6.3.3.1 | Gart | -
AIRCr: Phosphoribosylaminoimidazole carboxylase | 5-Amino-1-(5-Phospho-D-Ribosyl)Imidazole + CO2 + 0.326431 prot_Q9DCL9 => 5-Amino-1-(5-Phospho-D-Ribosyl)Imidazole-4-Carboxylate + H+ | cytoplasm | 4.1.1.21 | Paics | -
AIRCr_REV: Phosphoribosylaminoimidazole carboxylase (reversible) | 5-Amino-1-(5-Phospho-D-Ribosyl)Imidazole-4-Carboxylate + H+ + 0.326431 prot_Q9DCL9 => 5-Amino-1-(5-Phospho-D-Ribosyl)Imidazole + CO2 | cytoplasm | 4.1.1.21 | Paics | -
PRASCSi: Phosphoribosylaminoimidazolesuccinocarboxamide synthase | 5-Amino-1-(5-Phospho-D-Ribosyl)Imidazole-4-Carboxylate + L-Aspartate + ATP + 0.326431 prot_Q9DCL9 => (S)-2-[5-Amino-1-(5-Phospho-D-Ribosyl)Imidazole-4-Carboxamido]Succinate + ADP + H+ + Orthophosphate | cytoplasm | 6.3.2.6 | Paics | -
ADSL2r: Adenylosuccinate lyase | (S)-2-[5-Amino-1-(5-Phospho-D-Ribosyl)Imidazole-4-Carboxamido]Succinate + 0.00740895 prot_A0A0G2JFL8 => 5-Amino-1-(5-Phospho-D-Ribosyl)Imidazole-4-Carboxamide + Fumarate | cytoplasm | 4.3.2.2 | Adsl | -
INSK: Insosine kinase | ATP + Inosine + 0.915963 prot_standard => ADP + H+ + Inosine-5'-Monophosphate | cytoplasm | 2.7.1.73 | - | -
URIK2_EXP_1: Uridine kinase (GTP:Uridine) | GTP + 0.00260674 prot_Q3V218 + Uridine => GDP + H+ + Uridine-5'-Monophosphate | cytoplasm | 2.7.1.48 | Uck1 | -
URIK2_EXP_2: Uridine kinase (GTP:Uridine) | GTP + 0.0600854 prot_Q99KT8 + Uridine => GDP + H+ + Uridine-5'-Monophosphate | cytoplasm | 2.7.1.48 | Uck2 | -
URIK2_EXP_3: Uridine kinase (GTP:Uridine) | GTP + 0.013835 prot_D6RJ84 + Uridine => GDP + H+ + Uridine-5'-Monophosphate | cytoplasm | 2.7.1.48 | Uckl1 | -
XPPT: Xanthine phosphoribosyltransferase | 0.915963 prot_standard + 5-Phospho-Alpha-D-Ribose 1-Diphosphate + Xanthine => Diphosphate + Xanthylic Acid | cytoplasm | 2.4.2.22, 2.4.2.8 | - | -

Genes: Adsl, Atic, Paics, Gart, Ppat, Pfas, Uck1, Uck2, Uckl1